Biosynthesis of secondary metabolites - Ramlibacter tataouinensis (part 3 of 3)
KEGG pathway rta01110
Organism: Ramlibacter tataouinensis (Prokaryotes > Bacteria > Betaproteobacteria > Ramlibacter)
Derived from the reference map by orthology, which does not show that the pathway is active here.

## Further reactions
* Phosphatidyl-N-dimethylethanolamine <=> Phosphatidylcholine. S-Adenosyl-L-methionine + Phosphatidyl-N-dimethylethanolamine <=> S-Adenosyl-L-homocysteine + Phosphatidylcholine (R01320, EC 2.1.1.71). Catalysed by phosphatidylethanolamine/phosphatidyl-N-methylethanolamine N-methyltransferase: Rta_17000.
* ADP <=> ATP. ATP + NDP <=> ADP + Nucleoside triphosphate (R00331, EC 2.7.4.6). Catalysed by nucleoside-diphosphate kinase: ndk (Rta_18900).
* L-Glutamate 5-semialdehyde <=> L-Glutamyl 5-phosphate. L-Glutamate 5-semialdehyde + Orthophosphate + NADP+ <=> L-Glutamyl 5-phosphate + NADPH + H+ (R03313, EC 1.2.1.41). Catalysed by glutamate-5-semialdehyde dehydrogenase: proA (Rta_02370).
* N-Acetyl-L-glutamate 5-semialdehyde <=> N-Acetyl-L-glutamate 5-phosphate. N-Acetyl-L-glutamate 5-semialdehyde + Orthophosphate + NADP+ <=> N-Acetyl-L-glutamate 5-phosphate + NADPH + H+ (R03443, EC 1.2.1.38). Catalysed by N-acetyl-gamma-glutamyl-phosphate reductase: Rta_18310, Rta_37430.
* sn-Glycerol 3-phosphate <=> Glycerone phosphate. sn-Glycerol 3-phosphate + NAD+ <=> Glycerone phosphate + NADH + H+ (R00842, EC 1.1.1.94). Catalysed by glycerol-3-phosphate dehydrogenase (NAD(P)+): gpsA (Rta_30730).
* sn-Glycerol 3-phosphate <=> Glycerone phosphate. sn-Glycerol 3-phosphate + NADP+ <=> Glycerone phosphate + NADPH + H+ (R00844, EC 1.1.1.94). Catalysed by glycerol-3-phosphate dehydrogenase (NAD(P)+): gpsA.
* sn-Glycerol 3-phosphate <=> Glycerone phosphate. sn-Glycerol 3-phosphate + FAD <=> Glycerone phosphate + FADH2 (R00848, EC 1.1.5.3). Catalysed by glycerol-3-phosphate dehydrogenase: glpD (Rta_04540), Rta_36220.
* sn-Glycerol 3-phosphate <=> 1-Acyl-sn-glycerol 3-phosphate. Acyl phosphate + sn-Glycerol 3-phosphate <=> 1-Acyl-sn-glycerol 3-phosphate + Orthophosphate (R12241, EC 2.3.1.275). Catalysed by acyl phosphate:glycerol-3-phosphate acyltransferase: Rta_10470.
* D-Ribulose 5-phosphate <=> D-Xylulose 5-phosphate (R01529, EC 5.1.3.1). Catalysed by ribulose-phosphate 3-epimerase: rpe (Rta_35910).
* 2-Polyprenyl-6-methoxy-1,4-benzoquinone <=> 2-Polyprenyl-3-methyl-6-methoxy-1,4-benzoquinone. 2-Polyprenyl-6-methoxy-1,4-benzoquinone + S-Adenosyl-L-methionine <=> 2-Polyprenyl-3-methyl-6-methoxy-1,4-benzoquinone + S-Adenosyl-L-homocysteine (R08774). Catalysed by demethylmenaquinone methyltransferase / 2-methoxy-6-polyprenyl-1,4-benzoquinol methylase: ubiE.
* 2-Polyprenyl-3-methyl-6-methoxy-1,4-benzoquinone <=> 2-Polyprenyl-3-methyl-5-hydroxy-6-methoxy-1,4-benzoquinone. 2-Polyprenyl-3-methyl-6-methoxy-1,4-benzoquinone + Reduced acceptor + Oxygen <=> 2-Polyprenyl-3-methyl-5-hydroxy-6-methoxy-1,4-benzoquinone + Acceptor + H2O (R08775, EC 1.14.13.-). Catalysed by 3-demethoxyubiquinol 3-hydroxylase: Rta_35280.
* D-Fructose 1,6-bisphosphate <=> Glycerone phosphate + D-Glyceraldehyde 3-phosphate (R01068, EC 4.1.2.13). Catalysed by fructose-bisphosphate aldolase, class II: fba (Rta_36820).
* D-Glyceraldehyde 3-phosphate <=> Glycerone phosphate (R01015, EC 5.3.1.1). Catalysed by triosephosphate isomerase (TIM): Rta_26450.
* D-Glyceraldehyde 3-phosphate <=> 3-Phospho-D-glyceroyl phosphate. D-Glyceraldehyde 3-phosphate + Orthophosphate + NAD+ <=> 3-Phospho-D-glyceroyl phosphate + NADH + H+ (R01061, EC 1.2.1.12). Catalysed by glyceraldehyde 3-phosphate dehydrogenase (phosphorylating): gapA (Rta_37760).
* D-Glyceraldehyde 3-phosphate + D-Fructose 6-phosphate <=> D-Erythrose 4-phosphate + D-Xylulose 5-phosphate. D-Fructose 6-phosphate + D-Glyceraldehyde 3-phosphate <=> D-Erythrose 4-phosphate + D-Xylulose 5-phosphate (R01067, EC 2.2.1.1). Catalysed by transketolase: Rta_31430, tkt (Rta_31440), Rta_37770.
* D-Glyceraldehyde 3-phosphate + Sedoheptulose 7-phosphate <=> D-Xylulose 5-phosphate + D-Ribose 5-phosphate. Sedoheptulose 7-phosphate + D-Glyceraldehyde 3-phosphate <=> D-Ribose 5-phosphate + D-Xylulose 5-phosphate (R01641, EC 2.2.1.1). Catalysed by transketolase: Rta_31430, tkt, Rta_37770.
* D-Ribose 5-phosphate <=> 5-Phospho-alpha-D-ribose 1-diphosphate. ATP + D-Ribose 5-phosphate <=> AMP + 5-Phospho-alpha-D-ribose 1-diphosphate (R01049, EC 2.7.6.1). Catalysed by ribose-phosphate pyrophosphokinase: prs (Rta_33280).
* D-Ribose 5-phosphate <=> D-Ribulose 5-phosphate (R01056, EC 5.3.1.6). Catalysed by ribose 5-phosphate isomerase A: rpiA (Rta_18610).
* D-Glyceraldehyde 3-phosphate + Sedoheptulose 7-phosphate <=> D-Erythrose 4-phosphate + D-Fructose 6-phosphate. Sedoheptulose 7-phosphate + D-Glyceraldehyde 3-phosphate <=> D-Erythrose 4-phosphate + D-Fructose 6-phosphate (R08575, EC 2.2.1.2). Catalysed by transaldolase: tal (Rta_35170).
* D-Fructose 6-phosphate <=> D-Fructose 1,6-bisphosphate. D-Fructose 1,6-bisphosphate + H2O <=> D-Fructose 6-phosphate + Orthophosphate (R00762, EC 3.1.3.11). Catalysed by fructose-1,6-bisphosphatase I: Rta_10380.
* L-2-Aminoadipate <=> 2-Oxoadipate. L-2-Aminoadipate + 2-Oxoglutarate <=> 2-Oxoadipate + L-Glutamate (R01939, EC 2.6.1.39). Catalysed by 2-aminoadipate transaminase: Rta_05390, Rta_16800.
* 2-Oxoadipate <=> Glutaryl-CoA. 2-Oxoadipate + CoA + NAD+ <=> Glutaryl-CoA + CO2 + NADH + H+ (R01933, EC 1.2.1.-). Catalysed by dihydrolipoyl dehydrogenase: lpd, Rta_18700, Rta_18810; 2-oxoglutarate dehydrogenase E2 component (dihydrolipoamide succinyltransferase): sucB.
* Glutaryl-CoA <=> Crotonoyl-CoA. Glutaryl-CoA + Electron-transferring flavoprotein <=> Crotonoyl-CoA + Reduced electron-transferring flavoprotein + CO2 (R02488, EC 1.3.8.6). Catalysed by glutaryl-CoA dehydrogenase: gcdH (Rta_04870), gcdH (Rta_18180).
* Indole <=> L-Tryptophan. L-Serine + Indole <=> L-Tryptophan + H2O (R00674, EC 4.2.1.20). Catalysed by tryptophan synthase alpha chain: trpA; tryptophan synthase beta chain: trpB.
* S-Adenosyl-L-methionine <=> S-Adenosylmethioninamine. S-Adenosyl-L-methionine + H+ <=> S-Adenosylmethioninamine + CO2 (R00178, EC 4.1.1.50). Catalysed by S-adenosylmethionine decarboxylase: Rta_37780.
* L-Arginine <=> Urea + L-Ornithine. L-Arginine + H2O <=> L-Ornithine + Urea (R00551, EC 3.5.3.1). Catalysed by arginase: Rta_04320.
* L-Arginine <=> Agmatine. L-Arginine <=> Agmatine + CO2 (R00566, EC 4.1.1.19). Catalysed by arginine decarboxylase: Rta_19500.
* Propanoyl-CoA <=> (S)-Methylmalonyl-CoA. ATP + Propanoyl-CoA + HCO3- <=> ADP + Orthophosphate + (S)-Methylmalonyl-CoA (R01859, EC 6.4.1.3). Catalysed by propionyl-CoA carboxylase alpha subunit: accA (Rta_18270); propionyl-CoA carboxylase beta subunit: Rta_18250.
* Prephenate <=> 3-(4-Hydroxyphenyl)pyruvate. Prephenate + NAD+ <=> 3-(4-Hydroxyphenyl)pyruvate + CO2 + NADH + H+ (R01728, EC 1.3.1.12). Catalysed by prephenate dehydrogenase: Rta_13660.
* Isocitrate <=> Oxalosuccinate. Isocitrate + NADP+ <=> Oxalosuccinate + NADPH + H+ (R01899, EC 1.1.1.42). Catalysed by isocitrate dehydrogenase: icdA (Rta_21850).
* Oxalosuccinate <=> 2-Oxoglutarate. Oxalosuccinate <=> 2-Oxoglutarate + CO2 (R00268, EC 1.1.1.42). Catalysed by isocitrate dehydrogenase: icdA.
* (S)-Malate <=> Fumarate. (S)-Malate <=> Fumarate + H2O (R01082, EC 4.2.1.2). Catalysed by fumarate hydratase, class I: fumA (Rta_15830); fumarate hydratase, class II: fumC (Rta_15850).
* alpha-D-Glucose 6-phosphate <=> beta-D-Glucose 6-phosphate (R02739, EC 5.1.3.15, 5.3.1.9). Catalysed by glucose-6-phosphate 1-epimerase: Rta_08280; glucose-6-phosphate isomerase: pgi (Rta_35160).
* beta-D-Glucose 6-phosphate <=> D-Glucono-1,5-lactone 6-phosphate. beta-D-Glucose 6-phosphate + NADP+ <=> D-Glucono-1,5-lactone 6-phosphate + NADPH + H+ (R02736, EC 1.1.1.363, 1.1.1.49). Catalysed by glucose-6-phosphate 1-dehydrogenase: zwf (Rta_35180).
* beta-D-Glucose 6-phosphate <=> D-Glucono-1,5-lactone 6-phosphate. beta-D-Glucose 6-phosphate + NAD+ <=> D-Glucono-1,5-lactone 6-phosphate + NADH + H+ (R10907, EC 1.1.1.363). Catalysed by glucose-6-phosphate 1-dehydrogenase: zwf.
* alpha-D-Glucose 6-phosphate <=> beta-D-Fructose 6-phosphate (R02740, EC 5.3.1.9). Catalysed by glucose-6-phosphate isomerase: pgi.
* alpha-D-Glucose 6-phosphate <=> D-Fructose 6-phosphate (R13199, EC 5.3.1.9). Catalysed by glucose-6-phosphate isomerase: pgi.
* D-Glucose 6-phosphate <=> D-Glucose. ATP + D-Glucose <=> ADP + D-Glucose 6-phosphate (R00299, EC 2.7.1.2). Catalysed by glucokinase: Rta_07340.
* D-Glucono-1,5-lactone <=> D-Gluconic acid. D-Glucono-1,5-lactone + H2O <=> D-Gluconic acid (R01519, EC 3.1.1.17). Catalysed by gluconolactonase: Rta_17730.
* D-Gluconic acid <=> 6-Phospho-D-gluconate. ATP + D-Gluconic acid <=> ADP + 6-Phospho-D-gluconate (R01737, EC 2.7.1.12). Catalysed by gluconokinase: idnK (Rta_07490).
* D-Glucose 6-phosphate <=> D-Fructose 6-phosphate (R00771, EC 5.3.1.9). Catalysed by glucose-6-phosphate isomerase: pgi.
* D-Glucose 6-phosphate <=> 1D-myo-Inositol 3-phosphate (R07324, EC 5.5.1.4). Catalysed by myo-inositol-1-phosphate synthase: Rta_16050.
* 1D-myo-Inositol 3-phosphate <=> myo-Inositol. 1D-myo-Inositol 3-phosphate + H2O <=> myo-Inositol + Orthophosphate (R01187, EC 3.1.3.25). Catalysed by myo-inositol-1(or 4)-monophosphatase: suhB (Rta_26790).
* L-Homoserine <=> O-Succinyl-L-homoserine. Succinyl-CoA + L-Homoserine <=> CoA + O-Succinyl-L-homoserine (R01777, EC 2.3.1.46). Catalysed by homoserine O-acetyltransferase/O-succinyltransferase: metX (Rta_38050).
* Succinate <=> Succinyl-CoA. ATP + Succinate + CoA <=> ADP + Orthophosphate + Succinyl-CoA (R00405, EC 6.2.1.5). Catalysed by succinyl-CoA synthetase alpha subunit: sucD (Rta_37410); succinyl-CoA synthetase beta subunit: sucC (Rta_37420).
* Succinate <=> Fumarate. Quinone + Succinate <=> Hydroquinone + Fumarate (R02164, EC 1.3.5.1). Catalysed by succinate dehydrogenase flavoprotein subunit: sdhA (Rta_28100); succinate dehydrogenase iron-sulfur subunit: sdhB (Rta_25290), sdhB (Rta_28110); succinate dehydrogenase cytochrome b subunit: Rta_28080; succinate dehydrogenase membrane anchor subunit: Rta_28090.
* L-Threonine <=> Glycine. L-Threonine <=> Glycine + Acetaldehyde (R00751, EC 4.1.2.48). Catalysed by threonine aldolase: ltaE (Rta_35820).
* L-Threonine <=> 2-Oxobutanoate. L-Threonine <=> 2-Oxobutanoate + Ammonia (R00996, EC 4.3.1.19). Catalysed by threonine dehydratase: Rta_01290, Rta_05340, Rta_30300, ilvA.
* (3R,2'S)-Myxol 2'-alpha-L-fucoside <=> (3S,2'S)-4-Ketomyxol 2'-alpha-L-fucoside. (3R,2'S)-Myxol 2'-alpha-L-fucoside + 2 Reduced acceptor + 2 Oxygen <=> (3S,2'S)-4-Ketomyxol 2'-alpha-L-fucoside + 2 Acceptor + 3 H2O (R07557, EC 1.14.99.64). Catalysed by beta-carotene/zeaxanthin 4-ketolase: Rta_07690.
* Links Echinenone and 3'-Hydroxyechinenone. Echinenone + 2 Reduced ferredoxin + H+ + Oxygen <=> 3'-Hydroxyechinenone + 2 Oxidized ferredoxin + H2O (R07561, EC 1.14.15.24). Catalysed by beta-carotene 3-hydroxylase: Rta_07680.
* Links 3'-Hydroxyechinenone and Phoenicoxanthin. 3'-Hydroxyechinenone + 2 Reduced acceptor + 2 Oxygen <=> Phoenicoxanthin + 2 Acceptor + 3 H2O (R07566, EC 1.14.99.64). Catalysed by beta-carotene/zeaxanthin 4-ketolase: Rta_07690.
* Links 3'-Hydroxyechinenone and Adonixanthin. 3'-Hydroxyechinenone + 2 Reduced ferredoxin + H+ + Oxygen <=> Adonixanthin + 2 Oxidized ferredoxin + H2O (R07569, EC 1.14.15.24). Catalysed by beta-carotene 3-hydroxylase: Rta_07680.
* Adonixanthin <=> Astaxanthin. Adonixanthin + 2 Reduced acceptor + 2 Oxygen <=> Astaxanthin + 2 Acceptor + 3 H2O (R07573, EC 1.14.99.64). Catalysed by beta-carotene/zeaxanthin 4-ketolase: Rta_07690.
* Echinenone <=> 3-Hydroxyechinenone. Echinenone + 2 Reduced ferredoxin + H+ + Oxygen <=> 3-Hydroxyechinenone + 2 Oxidized ferredoxin + H2O (R07562, EC 1.14.15.24). Catalysed by beta-carotene 3-hydroxylase: Rta_07680.
* 3-Hydroxyechinenone <=> Phoenicoxanthin. 3-Hydroxyechinenone + 2 Reduced acceptor + 2 Oxygen <=> Phoenicoxanthin + 2 Acceptor + 3 H2O (R07567, EC 1.14.99.63). Catalysed by beta-carotene/zeaxanthin 4-ketolase: Rta_07690.
* 3-Hydroxyechinenone <=> Adonixanthin. 3-Hydroxyechinenone + 2 Reduced ferredoxin + H+ + Oxygen <=> Adonixanthin + 2 Oxidized ferredoxin + H2O (R07570, EC 1.14.15.24). Catalysed by beta-carotene 3-hydroxylase: Rta_07680.
* Zeaxanthin <=> Adonixanthin. Zeaxanthin + 2 Reduced acceptor + 2 Oxygen <=> Adonixanthin + 2 Acceptor + 3 H2O (R07571, EC 1.14.99.64). Catalysed by beta-carotene/zeaxanthin 4-ketolase: Rta_07690.
* Zeaxanthin <=> Zeaxanthin diglucoside. Zeaxanthin + 2 UDP-glucose <=> Zeaxanthin diglucoside + 2 UDP (R07574, EC 2.4.1.276). Catalysed by zeaxanthin glucosyltransferase: Rta_07730.
* Links beta-Cryptoxanthin and 3'-Hydroxyechinenone. beta-Cryptoxanthin + 2 Reduced acceptor + 2 Oxygen <=> 3'-Hydroxyechinenone + 2 Acceptor + 3 H2O (R07564, EC 1.14.99.63). Catalysed by beta-carotene/zeaxanthin 4-ketolase: Rta_07690.
* beta-Cryptoxanthin <=> 3-Hydroxyechinenone. beta-Cryptoxanthin + 2 Reduced acceptor + 2 Oxygen <=> 3-Hydroxyechinenone + 2 Acceptor + 3 H2O (R07565, EC 1.14.99.64). Catalysed by beta-carotene/zeaxanthin 4-ketolase: Rta_07690.
* Penicillin <=> Penicilloic acid. Penicillin + H2O <=> Penicilloic acid (R06363, EC 3.5.2.6). Catalysed by beta-lactamase class A: Rta_21760, Rta_21770, bla (Rta_27390).
* Fe-coproporphyrin III <=> Coproporphyrin III. Fe-coproporphyrin III + 2 H+ <=> Coproporphyrin III + Fe2+ (R11329, EC 4.99.1.9). Catalysed by protoporphyrin/coproporphyrin ferrochelatase: hemH.
* Aminofructose 6-phosphate <=> Iminoerythrose 4-phosphate. Aminofructose 6-phosphate + D-Ribose 5-phosphate <=> Iminoerythrose 4-phosphate + Sedoheptulose 7-phosphate (R06590, EC 2.2.1.1). Catalysed by transketolase: Rta_31430, tkt, Rta_37770.
* AMP <=> ADP. ATP + AMP <=> 2 ADP (R00127, EC 2.7.4.3). Catalysed by adenylate kinase: adk (Rta_21950).
* IMP <=> 1-(5'-Phosphoribosyl)-5-formamido-4-imidazolecarboxamide. IMP + H2O <=> 1-(5'-Phosphoribosyl)-5-formamido-4-imidazolecarboxamide (R01127, EC 3.5.4.10). Catalysed by phosphoribosylaminoimidazolecarboxamide formyltransferase / IMP cyclohydrolase: purH (Rta_34240).
* IMP <=> Xanthosine 5'-phosphate. IMP + NAD+ + H2O <=> Xanthosine 5'-phosphate + NADH + H+ (R01130, EC 1.1.1.205). Catalysed by IMP dehydrogenase: guaB (Rta_19700).
* Xanthosine 5'-phosphate <=> Xanthosine. Xanthosine 5'-phosphate + H2O <=> Xanthosine + Orthophosphate (R02719, EC 3.1.3.5). Catalysed by 5'-nucleotidase: Rta_35070; 5'/3'-nucleotidase: surE (Rta_24430).
* Xanthosine <=> Xanthine. Xanthosine + Orthophosphate <=> Xanthine + alpha-D-Ribose 1-phosphate (R02297, EC 2.4.2.1). Catalysed by purine/pyrimidine-nucleoside phosphorylase: Rta_10610.
* L-Asparagine <=> L-Aspartate. L-Asparagine + H2O <=> L-Aspartate + Ammonia (R00485, EC 3.5.1.1). Catalysed by L-asparaginase: Rta_01470, Rta_21980.
* Sulfate <=> Adenylyl sulfate. ATP + Sulfate <=> Diphosphate + Adenylyl sulfate (R00529, EC 2.7.7.4). Catalysed by sulfate adenylyltransferase subunit 1: cysN (Rta_22640); sulfate adenylyltransferase subunit 2: cysD (Rta_22630).
* L-Asparagine <=> L-Aspartate. ATP + L-Aspartate + L-Glutamine + H2O <=> AMP + Diphosphate + L-Asparagine + L-Glutamate (R00578, EC 6.3.5.4). Catalysed by asparagine synthase (glutamine-hydrolysing): Rta_34230.
* N-Acetylornithine <=> L-Ornithine. N-Acetylornithine + H2O <=> Acetate + L-Ornithine (R00669, EC 3.5.1.16). Catalysed by acetylornithine deacetylase: argE (Rta_08560).
* Ethanol <=> Acetaldehyde. Ethanol + NADP+ <=> Acetaldehyde + NADPH + H+ (R00746, EC 1.1.1.2). Catalysed by alcohol dehydrogenase (NADP+): Rta_02500.
* Ethanol <=> Acetaldehyde. Ethanol + NAD+ <=> Acetaldehyde + NADH + H+ (R00754, EC 1.1.1.1). Catalysed by S-(hydroxymethyl)glutathione dehydrogenase / alcohol dehydrogenase: adhC (Rta_01030), Rta_01070.
* 5-Phosphoribosylamine <=> 5-Phospho-alpha-D-ribose 1-diphosphate. 5-Phosphoribosylamine + Diphosphate + L-Glutamate <=> L-Glutamine + 5-Phospho-alpha-D-ribose 1-diphosphate + H2O (R01072, EC 2.4.2.14). Catalysed by amidophosphoribosyltransferase: purF (Rta_10690).
* L-Leucine <=> 4-Methyl-2-oxopentanoate. L-Leucine + 2-Oxoglutarate <=> 4-Methyl-2-oxopentanoate + L-Glutamate (R01090, EC 2.6.1.42). Catalysed by branched-chain amino acid aminotransferase: bcat.
* Butanoyl-CoA <=> Crotonoyl-CoA. Butanoyl-CoA + FAD <=> FADH2 + Crotonoyl-CoA (R01175, EC 1.3.8.1, 1.3.8.7). Catalysed by butyryl-CoA dehydrogenase: Rta_05720; acyl-CoA dehydrogenase: Rta_06620, Rta_14140, Rta_14210, Rta_16630, Rta_22080.
* Phenyllactate <=> Phenylpyruvate. Phenyllactate + NAD+ <=> Phenylpyruvate + NADH + H+ (R01370, EC 1.1.1.237). Catalysed by hydroxycarboxylate dehydrogenase B: Rta_08970.
* Phenyllactate <=> Phenylpyruvate. Phenyllactate + NADP+ <=> Phenylpyruvate + NADPH + H+ (R01371, EC 1.1.1.237). Catalysed by hydroxycarboxylate dehydrogenase B: Rta_08970.
* alpha-D-Glucose <=> beta-D-Glucose (R01602, EC 5.1.3.3). Catalysed by aldose 1-epimerase: Rta_17720.
* beta-D-Glucose <=> beta-D-Glucose 6-phosphate. ATP + beta-D-Glucose <=> ADP + beta-D-Glucose 6-phosphate (R01600, EC 2.7.1.2). Catalysed by glucokinase: Rta_07340.
* Apo-[acyl-carrier protein] <=> Acyl-carrier protein. CoA + Apo-[acyl-carrier protein] <=> Adenosine 3',5'-bisphosphate + Acyl-carrier protein (R01625, EC 2.7.8.7). Catalysed by holo-[acyl-carrier protein] synthase: acpS (Rta_28370).
* alpha-D-Glucose <=> alpha-D-Glucose 6-phosphate. ATP + alpha-D-Glucose <=> ADP + alpha-D-Glucose 6-phosphate (R01786, EC 2.7.1.2). Catalysed by glucokinase: Rta_07340.
* N-Acetylornithine <=> N-Acetyl-L-glutamate 5-semialdehyde. N-Acetylornithine + 2-Oxoglutarate <=> N-Acetyl-L-glutamate 5-semialdehyde + L-Glutamate (R02283, EC 2.6.1.11). Catalysed by acetylornithine/N-succinyldiaminopimelate aminotransferase: Rta_27880.
* Prunasin <=> Mandelonitrile. Prunasin + H2O <=> Mandelonitrile + D-Glucose (R02558, EC 3.2.1.21). Catalysed by beta-glucosidase: Rta_06220.
* Prunasin <=> Amygdalin. Prunasin + D-Glucose <=> Amygdalin + H2O (R02985, EC 3.2.1.21). Catalysed by beta-glucosidase: Rta_06220.
* (S)-3-Hydroxybutanoyl-CoA <=> Crotonoyl-CoA. (S)-3-Hydroxybutanoyl-CoA <=> Crotonoyl-CoA + H2O (R03026, EC 4.2.1.17). Catalysed by enoyl-CoA hydratase: Rta_34370.
* (S)-2-Methylbutanoyl-CoA <=> 2-Methylbut-2-enoyl-CoA. (S)-2-Methylbutanoyl-CoA + Acceptor <=> 2-Methylbut-2-enoyl-CoA + Reduced acceptor (R03172, EC 1.3.8.1, 1.3.8.7). Catalysed by butyryl-CoA dehydrogenase: Rta_05720; acyl-CoA dehydrogenase: Rta_06620, Rta_14140, Rta_14210, Rta_16630, Rta_22080.
* Links (S)-2-Methylbutanoyl-CoA and CoA. (S)-2-Methylbutanoyl-CoA + Enzyme N6-(dihydrolipoyl)lysine <=> CoA + [Dihydrolipoyllysine-residue (2-methylpropanoyl)transferase] S-(2-methylbutanoyl)dihydrolipoyllysine (R03174, EC 2.3.1.168). Catalysed by 2-oxoisovalerate dehydrogenase E2 component (dihydrolipoyl transacylase): bkdB (Rta_10500).
* (R)-3-(4-Hydroxyphenyl)lactate <=> 3-(4-Hydroxyphenyl)pyruvate. (R)-3-(4-Hydroxyphenyl)lactate + NAD+ <=> 3-(4-Hydroxyphenyl)pyruvate + NADH + H+ (R03337, EC 1.1.1.237). Catalysed by hydroxycarboxylate dehydrogenase B: Rta_08970.
* (R)-3-(4-Hydroxyphenyl)lactate <=> 3-(4-Hydroxyphenyl)pyruvate. (R)-3-(4-Hydroxyphenyl)lactate + NADP+ <=> 3-(4-Hydroxyphenyl)pyruvate + NADPH + H+ (R03339, EC 1.1.1.237). Catalysed by hydroxycarboxylate dehydrogenase B: Rta_08970.
* (S,S)-Butane-2,3-diol <=> (S)-Acetoin. (S,S)-Butane-2,3-diol + NAD+ <=> (S)-Acetoin + NADH + H+ (R03707, EC 1.1.1.76). Catalysed by meso-butanediol dehydrogenase / (S,S)-butanediol dehydrogenase / diacetyl reductase: Rta_20970.
* 5-Phosphoribosylamine <=> 5'-Phosphoribosylglycinamide. ATP + 5-Phosphoribosylamine + Glycine <=> ADP + Orthophosphate + 5'-Phosphoribosylglycinamide (R04144, EC 6.3.4.13). Catalysed by phosphoribosylamine---glycine ligase: purD (Rta_21190).
* 5'-Phosphoribosylglycinamide <=> 5'-Phosphoribosyl-N-formylglycinamide. 10-Formyltetrahydrofolate + 5'-Phosphoribosylglycinamide <=> Tetrahydrofolate + 5'-Phosphoribosyl-N-formylglycinamide (R04325, EC 2.1.2.2). Catalysed by phosphoribosylglycinamide formyltransferase 1: purN (Rta_31730).
* 5'-Phosphoribosyl-N-formylglycinamide <=> 2-(Formamido)-N1-(5'-phosphoribosyl)acetamidine. ATP + 5'-Phosphoribosyl-N-formylglycinamide + L-Glutamine + H2O <=> ADP + Orthophosphate + 2-(Formamido)-N1-(5'-phosphoribosyl)acetamidine + L-Glutamate (R04463, EC 6.3.5.3). Catalysed by phosphoribosylformylglycinamidine synthase: purL (Rta_20330).
* 2-(Formamido)-N1-(5'-phosphoribosyl)acetamidine <=> Aminoimidazole ribotide. ATP + 2-(Formamido)-N1-(5'-phosphoribosyl)acetamidine <=> ADP + Orthophosphate + Aminoimidazole ribotide (R04208, EC 6.3.3.1). Catalysed by phosphoribosylformylglycinamidine cyclo-ligase: purM (Rta_27810).
* Aminoimidazole ribotide <=> 5-Carboxyamino-1-(5-phospho-D-ribosyl)imidazole. ATP + Aminoimidazole ribotide + HCO3- <=> ADP + Orthophosphate + 5-Carboxyamino-1-(5-phospho-D-ribosyl)imidazole (R07404, EC 6.3.4.18). Catalysed by 5-(carboxyamino)imidazole ribonucleotide synthase: purK (Rta_36740).
* 5-Carboxyamino-1-(5-phospho-D-ribosyl)imidazole <=> 1-(5-Phospho-D-ribosyl)-5-amino-4-imidazolecarboxylate (R07405, EC 5.4.99.18). Catalysed by 5-(carboxyamino)imidazole ribonucleotide mutase: purE (Rta_36750).
* 1-(5-Phospho-D-ribosyl)-5-amino-4-imidazolecarboxylate <=> 1-(5'-Phosphoribosyl)-5-amino-4-(N-succinocarboxamide)-imidazole. ATP + 1-(5-Phospho-D-ribosyl)-5-amino-4-imidazolecarboxylate + L-Aspartate <=> ADP + Orthophosphate + 1-(5'-Phosphoribosyl)-5-amino-4-(N-succinocarboxamide)-imidazole (R04591, EC 6.3.2.6). Catalysed by phosphoribosylaminoimidazole-succinocarboxamide synthase: purC (Rta_36790).
* 1-(5'-Phosphoribosyl)-5-amino-4-(N-succinocarboxamide)-imidazole <=> 1-(5'-Phosphoribosyl)-5-amino-4-imidazolecarboxamide. 1-(5'-Phosphoribosyl)-5-amino-4-(N-succinocarboxamide)-imidazole <=> Fumarate + 1-(5'-Phosphoribosyl)-5-amino-4-imidazolecarboxamide (R04559, EC 4.3.2.2). Catalysed by adenylosuccinate lyase: purB (Rta_37250).
* 1-(5'-Phosphoribosyl)-5-amino-4-imidazolecarboxamide <=> 1-(5'-Phosphoribosyl)-5-formamido-4-imidazolecarboxamide. 10-Formyltetrahydrofolate + 1-(5'-Phosphoribosyl)-5-amino-4-imidazolecarboxamide <=> Tetrahydrofolate + 1-(5'-Phosphoribosyl)-5-formamido-4-imidazolecarboxamide (R04560, EC 2.1.2.3). Catalysed by phosphoribosylaminoimidazolecarboxamide formyltransferase / IMP cyclohydrolase: purH.
* (2S,3S)-3-Hydroxy-2-methylbutanoyl-CoA <=> 2-Methylbut-2-enoyl-CoA. (2S,3S)-3-Hydroxy-2-methylbutanoyl-CoA <=> 2-Methylbut-2-enoyl-CoA + H2O (R04204, EC 4.2.1.17). Catalysed by enoyl-CoA hydratase: Rta_34370.
* 2-Octaprenyl-6-methoxy-1,4-benzoquinone <=> 2-Octaprenyl-3-methyl-6-methoxy-1,4-benzoquinone. 2-Octaprenyl-6-methoxy-1,4-benzoquinone + S-Adenosyl-L-methionine <=> 2-Octaprenyl-3-methyl-6-methoxy-1,4-benzoquinone + S-Adenosyl-L-homocysteine (R04990). Catalysed by demethylmenaquinone methyltransferase / 2-methoxy-6-polyprenyl-1,4-benzoquinol methylase: ubiE.
* 2-Octaprenyl-3-methyl-5-hydroxy-6-methoxy-1,4-benzoquinone <=> Ubiquinone-8. 2-Octaprenyl-3-methyl-5-hydroxy-6-methoxy-1,4-benzoquinone + S-Adenosyl-L-methionine <=> Ubiquinone-8 + S-Adenosyl-L-homocysteine (R05614, EC 2.1.1.64). Catalysed by 2-polyprenyl-6-hydroxyphenyl methylase / 3-demethylubiquinone-9 3-methyltransferase: ubiG.
* dTDP-6-deoxy-beta-L-talose <=> dTDP-L-rhamnose (R10279, EC 5.1.3.25). Catalysed by dTDP-L-rhamnose 4-epimerase: Rta_16040.
* meso-2,3-Butanediol <=> (R)-Acetoin. meso-2,3-Butanediol + NAD+ <=> (R)-Acetoin + NADH + H+ (R10505, EC 1.1.1.-). Catalysed by meso-butanediol dehydrogenase / (S,S)-butanediol dehydrogenase / diacetyl reductase: Rta_20970.
* UDP-glucose <=> D-Glucose 1-phosphate. UTP + D-Glucose 1-phosphate <=> Diphosphate + UDP-glucose (R00289, EC 2.7.7.9). Catalysed by UTP--glucose-1-phosphate uridylyltransferase: galU (Rta_31460).
* UDP-glucose <=> Amylose. UDP-glucose + Amylose <=> UDP + Amylose (R00292, EC 2.4.1.11, 2.4.1.242). Catalysed by glycogenin: Rta_32410.
* D-Fructose <=> D-Fructose 6-phosphate. ATP + D-Fructose <=> ADP + D-Fructose 6-phosphate (R00760, EC 2.7.1.4). Catalysed by fructokinase: Rta_13720.
* UDP-glucose <=> alpha,alpha'-Trehalose 6-phosphate. UDP-glucose + alpha-D-Glucose 6-phosphate <=> UDP + alpha,alpha'-Trehalose 6-phosphate (R02737, EC 2.4.1.15). Catalysed by trehalose 6-phosphate synthase: Rta_36500.
* alpha,alpha'-Trehalose 6-phosphate <=> alpha,alpha-Trehalose. alpha,alpha'-Trehalose 6-phosphate + H2O <=> alpha,alpha-Trehalose + Orthophosphate (R02778, EC 3.1.3.12). Catalysed by trehalose 6-phosphate phosphatase: otsB (Rta_36480).
* (S)-3-Methyl-2-oxopentanoic acid + Enzyme N6-(lipoyl)lysine <=> [Dihydrolipoyllysine-residue (2-methylpropanoyl)transferase] S-(2-methylbutanoyl)dihydrolipoyllysine + CO2 (R04225, EC 1.2.4.4). Catalysed by 2-oxoisovalerate dehydrogenase E1 component subunit alpha: bkdA1 (Rta_10480); 2-oxoisovalerate dehydrogenase E1 component subunit beta: bkdA2 (Rta_10490).
* Prephytoene diphosphate <=> all-trans-Phytoene + Diphosphate (R07270, EC 2.5.1.32). Catalysed by 15-cis-phytoene synthase: Rta_07700, Rta_15730.
* Enzyme N6-(dihydrolipoyl)lysine + NAD+ <=> Enzyme N6-(lipoyl)lysine + NADH + H+ (R07618, EC 1.8.1.4). Catalysed by dihydrolipoyl dehydrogenase: lpd, Rta_18700, Rta_18810.

## Other genes on the map
* plsX (Rta_28550): candidate fatty acid/phospholipid synthesis protein plsX [K03621; EC 2.3.1.274]

## Modules complete in this genome
* Valine/isoleucine biosynthesis, pyruvate => valine / 2-oxobutanoate => isoleucine (M00019)
* Shikimate pathway, phosphoenolpyruvate + erythrose-4P => chorismate (M00022)
* Tryptophan biosynthesis, chorismate => tryptophan (M00023)
* Phenylalanine biosynthesis, chorismate => phenylpyruvate => phenylalanine (M00024)
* Riboflavin biosynthesis, plants and bacteria, GTP => riboflavin/FMN/FAD (M00125)
* Histidine biosynthesis, PRPP => histidine (M00026)
* Glyoxylate cycle (M00012)
* Threonine biosynthesis, aspartate => homoserine => threonine (M00018)
* Heme biosynthesis, plants and bacteria, glutamate => heme (M00121)
* Lycopene biosynthesis, geranylgeranyl-PP => lycopene (M00097)
* Leucine biosynthesis, 2-oxoisovalerate => 2-oxoisocaproate (M00432)
* dTDP-L-Rha biosynthesis, Glc-1P => dTDP-L-Rha (M00793)
* Astaxanthin biosynthesis, beta-carotene => astaxanthin (M01044)
* Zeaxanthin biosynthesis, lycopene => beta-carotene => zeaxanthin (M01045)
